One carbon pool by folate - Mycobacterium tuberculosis Beijing/NITR203
KEGG pathway mtj00670
Organism: Mycobacterium tuberculosis Beijing/NITR203 (Prokaryotes > Bacteria > Actinomycetota > Mycobacterium)
Genes are placed on KEGG's reference pathway by orthology. The organism may not use every step.
Class: Metabolism > Metabolism of cofactors and vitamins

[C1-unit interconversion, prokaryotes (module M00140, partly present)]
(1) Tetrahydrofolate <=> 5,10-Methylenetetrahydrofolate. 5,10-Methylenetetrahydrofolate + Glycine + H2O <=> Tetrahydrofolate + L-Serine (R00945, EC 2.1.2.1). Catalysed by glycine hydroxymethyltransferase: glyA (J112_05905), glyA (J112_00375).
(2) 5,10-Methylenetetrahydrofolate <=> 5,10-Methenyltetrahydrofolate. 5,10-Methylenetetrahydrofolate + NADP+ <=> 5,10-Methenyltetrahydrofolate + NADPH (R01220, EC 1.5.1.5). Catalysed by methylenetetrahydrofolate dehydrogenase (NADP+) / methenyltetrahydrofolate cyclohydrolase: J112_18055.
(3) 5,10-Methenyltetrahydrofolate <=> 10-Formyltetrahydrofolate. 5,10-Methenyltetrahydrofolate + H2O <=> 10-Formyltetrahydrofolate + H+ (R01655, EC 3.5.4.9). Catalysed by methylenetetrahydrofolate dehydrogenase (NADP+) / methenyltetrahydrofolate cyclohydrolase: J112_18055.
(4) 10-Formyltetrahydrofolate <=> Tetrahydrofolate. Reaction R00943. No gene is listed for this step.

[Further reactions]
* 5-Methyltetrahydrofolate <=> Tetrahydrofolate. 5-Methyltetrahydrofolate + L-Homocysteine <=> Tetrahydrofolate + L-Methionine (R00946, EC 2.1.1.13). Catalysed by 5-methyltetrahydrofolate--homocysteine methyltransferase: J112_11375.
* Tetrahydrofolate <=> 5,10-Methylenetetrahydrofolate. [Protein]-S8-aminomethyldihydrolipoyllysine + Tetrahydrofolate <=> Dihydrolipoylprotein + 5,10-Methylenetetrahydrofolate + Ammonia (R04125, EC 2.1.2.10). Catalysed by glycine cleavage system T protein (aminomethyltransferase): gcvT (J112_11855).
* 5,10-Methylenetetrahydrofolate <=> Dihydrofolate. dUMP + 5,10-Methylenetetrahydrofolate <=> Dihydrofolate + dTMP (R02101, EC 2.1.1.45). Catalysed by thymidylate synthase: thyA (J112_14805).
* Dihydrofolate <=> Tetrahydrofolate. Tetrahydrofolate + NAD+ <=> Dihydrofolate + NADH + H+ (R00936, EC 1.5.1.3). Catalysed by dihydrofolate reductase: J112_14800.
* Dihydrofolate <=> Tetrahydrofolate. Tetrahydrofolate + NADP+ <=> Dihydrofolate + NADPH + H+ (R00939, EC 1.5.1.3). Catalysed by dihydrofolate reductase: J112_14800.
* 5,10-Methylenetetrahydrofolate <=> Tetrahydrofolate. 5,10-Methylenetetrahydrofolate + dUMP + NADPH + H+ <=> Tetrahydrofolate + dTMP + NADP+ (R06613, EC 2.1.1.148). Catalysed by thymidylate synthase (FAD): thyX (J112_14755).
* 5,10-Methenyltetrahydrofolate => Folinic acid. Folinic acid <=> 5,10-Methenyltetrahydrofolate + H2O (R02300, EC 2.1.2.10). Catalysed by glycine cleavage system T protein (aminomethyltransferase): gcvT.
* Folinic acid => 5,10-Methenyltetrahydrofolate. ATP + Folinic acid + H+ <=> ADP + Orthophosphate + 5,10-Methenyltetrahydrofolate (R02301, EC 6.3.3.2). Catalysed by 5-formyltetrahydrofolate cyclo-ligase: J112_05355.
* 5,10-Methenyltetrahydrofolate => Tetrahydrofolate. 5'-Phosphoribosylglycinamide + 5,10-Methenyltetrahydrofolate + H2O <=> 5'-Phosphoribosyl-N-formylglycinamide + Tetrahydrofolate (R04326, EC 2.1.2.2). Catalysed by phosphoribosylglycinamide formyltransferase 1: purN (J112_05160).
* 10-Formyltetrahydrofolate => Tetrahydrofolate. 10-Formyltetrahydrofolate + H2O <=> Formate + Tetrahydrofolate (R00944, EC 3.5.1.10). Catalysed by formyltetrahydrofolate deformylase: purU (J112_15865).
* 10-Formyltetrahydrofolate => Tetrahydrofolate. L-Methionyl-tRNA + 10-Formyltetrahydrofolate <=> Tetrahydrofolate + N-Formylmethionyl-tRNA (R03940, EC 2.1.2.9). Catalysed by methionyl-tRNA formyltransferase: fmt (J112_07570).
* 10-Formyltetrahydrofolate <=> Tetrahydrofolate. 10-Formyltetrahydrofolate + 5'-Phosphoribosylglycinamide <=> Tetrahydrofolate + 5'-Phosphoribosyl-N-formylglycinamide (R04325, EC 2.1.2.2). Catalysed by phosphoribosylglycinamide formyltransferase 1: purN.
* 10-Formyltetrahydrofolate <=> Tetrahydrofolate. 10-Formyltetrahydrofolate + 1-(5'-Phosphoribosyl)-5-amino-4-imidazolecarboxamide <=> Tetrahydrofolate + 1-(5'-Phosphoribosyl)-5-formamido-4-imidazolecarboxamide (R04560, EC 2.1.2.3). Catalysed by phosphoribosylaminoimidazolecarboxamide formyltransferase / IMP cyclohydrolase: purH (J112_05165).
* Folate => Tetrahydrofolate. Tetrahydrofolate + 2 NAD+ <=> Folate + 2 NADH + 2 H+ (R00937, EC 1.5.1.3). Catalysed by dihydrofolate reductase: J112_14800.
* Folate => Tetrahydrofolate. Tetrahydrofolate + 2 NADP+ <=> Folate + 2 NADPH + 2 H+ (R00940, EC 1.5.1.3). Catalysed by dihydrofolate reductase: J112_14800.
* Folate <=> Dihydrofolate. Dihydrofolate + NAD+ <=> Folate + NADH + H+ (R02235, EC 1.5.1.3). Catalysed by dihydrofolate reductase: J112_14800.
* Folate <=> Dihydrofolate. Dihydrofolate + NADP+ <=> Folate + NADPH + H+ (R02236, EC 1.5.1.3). Catalysed by dihydrofolate reductase: J112_14800.

[Modules complete in this genome]
* Glycine cleavage system (M00621)
